One subsystem of Lactobacillus plantarum strain LP3 (Tjmoutinho/Lactobacillus), a genome-scale metabolic model of Lactiplantibacillus plantarum: 7 reactions and 8 genes.
The model file names no subsystems; reactions are grouped by the subsystem or pathway that their identifiers have in BiGG, VMH, KEGG or MetaCyc, so a group may be only a fragment of its pathway.

reaction | equation | compartment | EC | gene rule | PMID
L-Tyrosine:2-oxoglutarate aminotransferase | 2-Oxoglutarate + L-Tyrosine <-> L-Glutamate + p-hydroxyphenylpyruvate | cytosol | 2.6.1.1, 2.6.1.5, 2.6.1.57 | (1590_._548_._peg_._1110 or 1590_._548_._peg_._1206 or 1590_._548_._peg_._1208 or 1590_._548_._peg_._1502 or 1590_._548_._peg_._2332 or 1590_._548_._peg_._2333 or 1590_._548_._peg_._735) or 1590_._548_._peg_._2235 | -
S-adenosyl-L-methionine:3-(all-trans-octaprenyl)benzene-1,2-diol 2-O-methyltransferase | S-Adenosyl-L-methionine + 2-Octaprenyl-6-hydroxyphenol -> S-Adenosyl-homocysteine + H+ + 2-Octaprenyl-6-methoxyphenol | cytosol | 2.1.1.222 | - | -
rxn03397_c | S-Adenosyl-L-methionine + 2-Octaprenyl-6-methoxy-1,4-benzoquinone -> S-Adenosyl-homocysteine + H+ + 2-Octaprenyl-3-methyl-6-methoxy-1,4-benzoquinone | cytosol | 2.1.1.201 | - | -
2-Octaprenyl-3-methyl-6-methoxy-1,4-benzoquinone ,NADPH2:oxygen oxidoreductase | NADPH + O2 + H+ + 2-Octaprenyl-3-methyl-6-methoxy-1,4-benzoquinone -> H2O + NADP + 2-Octaprenyl-3-methyl-5-hydroxy-6-methoxy-1,4-benzoquinone | cytosol | 1.14.13.- | - | -
3-demethylubiquinone-9 3-o-methyltransferase | S-Adenosyl-L-methionine + 2-Octaprenyl-3-methyl-5-hydroxy-6-methoxy-1,4-benzoquinone -> S-Adenosyl-homocysteine + H+ + Ubiquinone-8 | cytosol | 2.1.1.64 | - | -
all-trans-octaprenyl-diphosphate:4-hydroxybenzoate 3-octaprenyltransferase | 4-Hydroxybenzoate + Farnesylfarnesylgeraniol -> PPi + H+ + 3-Octaprenyl-4-hydroxybenzoate | cytosol | 2.5.1.-, 2.5.1.39 | - | -
3-octaprenyl-4-hydroxybenzoate carboxy-lyase | H+ + 3-Octaprenyl-4-hydroxybenzoate -> CO2 + 2-Octaprenylphenol | cytosol | 4.1.1.- | - | -

Subsystem: Ubiquinone and other terpenoid-quinone biosynthesis